Cardiolipin Biosynthesis CL(a-13:0/15:0/19:0/i-24:0) (SMP0678732)

Organism: Rattus norvegicus
Category: Metabolite Pathway / Metabolic
Propagated by homology from SMP0232083

Summary:
Cardiolipin (CL) is an important component of the inner mitochondrial membrane where it constitutes about 20% of the total lipid composition. It is essential for the optimal function of numerous enzymes that are involved in mitochondrial energy metabolism (Wikipedia). Cardiolipin biosynthesis occurs mainly in the mitochondria, but there also exists an alternative synthesis route for CDP-diacylglycerol that takes place in the endoplasmic reticulum. This second route may supplement this pathway. All membrane-localized enzymes are coloured dark green in the image. First, dihydroxyacetone phosphate (or glycerone phosphate) from glycolysis is used by the cytosolic enzyme glycerol-3-phosphate dehydrogenase [NAD(+)] to synthesize sn-glycerol 3-phosphate. Second, the mitochondrial outer membrane enzyme glycerol-3-phosphate acyltransferase esterifies an acyl-group to the sn-1 position of sn-glycerol 3-phosphate to form 1-acyl-sn-glycerol 3-phosphate (lysophosphatidic acid or LPA). Third, the enzyme 1-acyl-sn-glycerol-3-phosphate acyltransferase converts LPA into phosphatidic acid (PA or 1,2-diacyl-sn-glycerol 3-phosphate) by esterifying an acyl-group to the sn-2 position of the glycerol backbone. PA is then transferred to the inner mitochondrial membrane to continue cardiolipin synthesis. Fourth, magnesium-dependent phosphatidate cytidylyltransferase catalyzes the conversion of PA into CDP-diacylglycerol. Fifth, CDP-diacylglycerol--glycerol-3-phosphate 3-phosphatidyltransferase synthesizes phosphatidylglycerophosphate (PGP). Sixth, phosphatidylglycerophosphatase and protein-tyrosine phosphatase dephosphorylates PGP to form phosphatidylglycerol (PG). Last, cardiolipin synthase catalyzes the synthesis of cardiolipin by transferring a phosphatidyl group from a second CDP-diacylglycerol to PG. It requires a divalent metal cation cofactor.

References:
PMID 15057822, PMID 22673903, PMID 15489334, PMID 15632090